Pathway: Cysteine and methionine metabolism - Vibrio sp. STUT-A11
KEGG pathway vib00270
Organism: Vibrio sp. STUT-A11 (Prokaryotes > Bacteria > other Gammaproteobacteria > Vibrio)
The steps and any description are KEGG's general ones. This genome's genes are matched to them by orthology.
Only part of this genome's gene assignments is listed here.
Class: Metabolism > Amino acid metabolism

Cysteine and methionine are sulfur-containing amino acids. Cysteine is synthesized from serine through different pathways in different organism groups. In bacteria and plants, cysteine is converted from serine (via acetylserine) by transfer of hydrogen sulfide. In animals, methionine-derived homocysteine is used as sulfur source and its condensation product with serine (cystathionine) is converted to cysteine. Cysteine is metabolized to pyruvate in multiple routes. Methionine is an essential amino acid, which animals cannot synthesize. In bacteria and plants, methionine is synthesized from aspartate. S-Adenosylmethionine (SAM), synthesized from methionine and ATP, is a methyl group donor in many important transfer reactions including DNA methylation for regulation of gene expression. SAM may also be used to regenerate methionine in the methionine salvage pathway.

## Methionine biosynthesis, aspartate => homoserine => methionine (module M00017, complete in this genome)
(1) L-Aspartate => 4-Phospho-L-aspartate. ATP + L-Aspartate <=> ADP + 4-Phospho-L-aspartate (R00480, EC 2.7.2.4). Catalysed by bifunctional aspartokinase / homoserine dehydrogenase 1: thrA (VspSTUT11_25170).
(2) 4-Phospho-L-aspartate => L-Aspartate 4-semialdehyde. L-Aspartate 4-semialdehyde + Orthophosphate + NADP+ <=> 4-Phospho-L-aspartate + NADPH + H+ (R02291, EC 1.2.1.11). Catalysed by aspartate-semialdehyde dehydrogenase: asd_1 (VspSTUT11_07780), asd_2 (VspSTUT11_08270).
(3) L-Aspartate 4-semialdehyde <=> L-Homoserine. L-Homoserine + NAD+ <=> L-Aspartate 4-semialdehyde + NADH + H+ (R01773, EC 1.1.1.3). Catalysed by bifunctional aspartokinase / homoserine dehydrogenase 1: thrA. Alternatively: L-Homoserine + NADP+ <=> L-Aspartate 4-semialdehyde + NADPH + H+ (R01775, EC 1.1.1.3). Catalysed by bifunctional aspartokinase / homoserine dehydrogenase 1: thrA.
(4) L-Homoserine <=> O-Succinyl-L-homoserine. Succinyl-CoA + L-Homoserine <=> CoA + O-Succinyl-L-homoserine (R01777, EC 2.3.1.46). Catalysed by homoserine O-succinyltransferase/O-acetyltransferase: metA (VspSTUT11_16950).
(5) O-Succinyl-L-homoserine => L-Cystathionine. O-Succinyl-L-homoserine + L-Cysteine <=> L-Cystathionine + Succinate (R03260, EC 2.5.1.48). Catalysed by cystathionine gamma-synthase: VspSTUT11_02410.
(6) From the product of step 3: L-Homoserine => O-Phospho-L-homoserine. ATP + L-Homoserine <=> ADP + O-Phospho-L-homoserine (R01771, EC 2.7.1.39). Catalysed by homoserine kinase: thrB (VspSTUT11_25160).
(7) O-Phospho-L-homoserine => L-Cystathionine. Reaction R13363.
(8) L-Cystathionine => L-Homocysteine. L-Cystathionine + H2O <=> L-Homocysteine + Ammonia + Pyruvate (R01286, EC 4.4.1.13). Catalysed by cysteine-S-conjugate beta-lyase: VspSTUT11_45180.
(9) L-Homocysteine => L-Methionine. 5-Methyltetrahydrofolate + L-Homocysteine <=> Tetrahydrofolate + L-Methionine (R00946, EC 2.1.1.13). Catalysed by 5-methyltetrahydrofolate--homocysteine methyltransferase: metH (VspSTUT11_02850).

## Methionine degradation (module M00035, partly present)
(1) L-Methionine => S-Adenosyl-L-methionine. Orthophosphate + Diphosphate + S-Adenosyl-L-methionine <=> ATP + L-Methionine + H2O (R00177, EC 2.5.1.6). Catalysed by S-adenosylmethionine synthetase: metK_1 (VspSTUT11_03870), metK_2 (VspSTUT11_17540).
(2) S-Adenosyl-L-methionine => S-Adenosyl-L-homocysteine. S-Adenosyl-L-methionine + DNA cytosine <=> S-Adenosyl-L-homocysteine + 5-Methylcytosine in DNA (R04858, EC 2.1.1.37). Catalysed by DNA (cytosine-5)-methyltransferase 1: VspSTUT11_36350.
(3) S-Adenosyl-L-homocysteine => L-Homocysteine. Reaction R00192.
(4) L-Serine + L-Homocysteine => L-Cystathionine. Reaction R01290.

## Further reactions
  5'-Methylthioadenosine => 5-Methylthio-D-ribose. 5'-Methylthioadenosine + H2O <=> Adenine + 5-Methylthio-D-ribose (R01401, EC 3.2.2.9). Catalysed by adenosylhomocysteine nucleosidase: mtnN (VspSTUT11_25300).
  S-Adenosyl-L-homocysteine => S-Ribosyl-L-homocysteine. S-Adenosyl-L-homocysteine + H2O <=> S-Ribosyl-L-homocysteine + Adenine (R00194, EC 3.2.2.9). Catalysed by adenosylhomocysteine nucleosidase: mtnN.
  O-Acetyl-L-serine + Hydrogen sulfide => L-Cysteine. O-Acetyl-L-serine + Hydrogen sulfide <=> L-Cysteine + Acetate (R00897, EC 2.5.1.47). Catalysed by cysteine synthase: VspSTUT11_20880, VspSTUT11_22190.
  L-Homoserine => O-Acetyl-L-homoserine. Acetyl-CoA + L-Homoserine <=> CoA + O-Acetyl-L-homoserine (R01776, EC 2.3.1.31). Catalysed by homoserine O-succinyltransferase/O-acetyltransferase: metA.
  O-Acetyl-L-homoserine => L-Homocysteine. O-Acetyl-L-homoserine + Thiosulfate + Thioredoxin + H+ <=> L-Homocysteine + Sulfite + Thioredoxin disulfide + Acetate (R02026). Catalysed by cystathionine gamma-synthase: VspSTUT11_02410.
  O-Acetyl-L-homoserine => L-Cystathionine. O-Acetyl-L-homoserine + L-Cysteine <=> L-Cystathionine + Acetate (R03217, EC 2.5.1.48). Catalysed by cystathionine gamma-synthase: VspSTUT11_02410.
  O-Succinyl-L-homoserine => 2-Oxobutanoate. O-Succinyl-L-homoserine + H2O <=> 2-Oxobutanoate + Succinate + Ammonia (R00999, EC 2.5.1.48). Catalysed by cystathionine gamma-synthase: VspSTUT11_02410.
  (S)-2-Aminobutanoate => gamma-L-Glutamyl-L-2-aminobutyrate. ATP + L-Glutamate + (S)-2-Aminobutanoate <=> ADP + Orthophosphate + gamma-L-Glutamyl-L-2-aminobutyrate (R10993, EC 6.3.2.2). Catalysed by glutamate---cysteine ligase: gshA (VspSTUT11_04550).
  O-Succinyl-L-homoserine => L-Homocysteine. O-Succinyl-L-homoserine + Hydrogen sulfide <=> L-Homocysteine + Succinate (R01288, EC 2.5.1.48). Catalysed by cystathionine gamma-synthase: VspSTUT11_02410.
  L-Cysteine <=> Pyruvate. L-Cysteine + H2O <=> Hydrogen sulfide + Pyruvate + Ammonia (R00782, EC 4.4.1.13). Catalysed by cysteine-S-conjugate beta-lyase: VspSTUT11_45180.
  3-Sulfino-L-alanine => 3-Sulfinylpyruvate. 3-Sulfino-L-alanine + 2-Oxoglutarate <=> 3-Sulfinylpyruvate + L-Glutamate (R02619, EC 2.6.1.1). Catalysed by aspartate aminotransferase: VspSTUT11_42560.
  Mercaptopyruvate => Pyruvate. Mercaptopyruvate + Thioredoxin <=> Hydrogen sulfide + Pyruvate + Thioredoxin disulfide (R03105, EC 2.8.1.2). Catalysed by thiosulfate/3-mercaptopyruvate sulfurtransferase: VspSTUT11_37980.
  L-Cysteine <=> Mercaptopyruvate. L-Cysteine + 2-Oxoglutarate <=> Mercaptopyruvate + Glutamate (R00896, EC 2.6.1.1). Catalysed by aspartate aminotransferase: VspSTUT11_42560.
  L-Cysteate <=> 3-Sulfopyruvate. L-Cysteate + 2-Oxoglutarate <=> 3-Sulfopyruvate + L-Glutamate (R02433, EC 2.6.1.1). Catalysed by aspartate aminotransferase: VspSTUT11_42560.
  L-Cysteine <=> D-Cysteine (R00903, EC 5.1.1.10). Catalysed by amino-acid racemase: ygeA (VspSTUT11_17300).
  L-Cystine => Thiocysteine. L-Cystine + H2O <=> Pyruvate + Ammonia + Thiocysteine (R02408, EC 4.4.1.13). Catalysed by cysteine-S-conjugate beta-lyase: VspSTUT11_45180.
  O-Phospho-L-serine <=> 3-Phosphonooxypyruvate. O-Phospho-L-serine + 2-Oxoglutarate <=> 3-Phosphonooxypyruvate + L-Glutamate (R04173, EC 2.6.1.52). Catalysed by phosphoserine aminotransferase: serC (VspSTUT11_18170).
  O-Phospho-L-serine => L-Cysteine. O-Phospho-L-serine + Hydrogen sulfide <=> L-Cysteine + Orthophosphate (R07274, EC 2.5.1.47). Catalysed by cysteine synthase: VspSTUT11_20880, VspSTUT11_22190.
  (2R)-3-Sulfolactate <=> 3-Sulfopyruvate. (2R)-3-Sulfolactate + NAD+ <=> 3-Sulfopyruvate + NADH + H+ (R07136, EC 1.1.1.37). Catalysed by malate dehydrogenase: mdh (VspSTUT11_26420).

## Modules complete in this genome
  Cysteine biosynthesis, serine => cysteine (M00021)
  Methionine biosynthesis, aspartate => homoserine => methionine (M00017)
